One subsystem of Arnold2014_fum2_Cntl_Loopless_Rmin (HAHerrmann/FluxSamplingCol0Fum2), a genome-scale metabolic model of Arabidopsis thaliana: 19 reactions and 24 genes.

- Nicotinamide adenine dinucleotide phosphate - reduced + Oxaloacetate → Nicotinamide adenine dinucleotide phosphate + Malate in the cytosol. Mal dehydrogenase (EC 1.1.1.82), encoded by AT5G58330. Closed in the default model.
- H+, proton + Malate + Nicotinamide adenine dinucleotide phosphate → Pyruvate + Nicotinamide adenine dinucleotide phosphate - reduced + CO2, carbon dioxide in the cytosol. Mal dehydrogenase (EC 1.1.1.40), encoded by 4*(NADP-ME1 or NADP-ME2 or NADP-ME3). Closed in the default model.
- Oxaloacetate + Nicotinamide adenine dinucleotide phosphate - reduced + H+, proton → Malate + Nicotinamide adenine dinucleotide phosphate in the mitochondrion. Mal dehydrogenase (EC 1.1.1.82), encoded by AT5G58330. Closed in the default model.
- Isocitrate + Nicotinamide adenine dinucleotide phosphate → Nicotinamide adenine dinucleotide phosphate - reduced + alpha-Ketoglutarate, 2-Oxoglutarate + CO2, carbon dioxide in the mitochondrion. iCit dehydrogenase (EC 1.1.1.42), encoded by AT5G14590. Closed in the default model.
- Pyruvate + Orthophosphate + Adenosine triphosphate ⇌ Phosphoenolpyruvate + Diphosphate, Pyrophosphate + 2 H+, proton + Adenosine 5-phosphate in the chloroplast. Pyr phosphate dikinase (EC 2.7.9.1), encoded by PPDK.
- Nicotinamide adenine dinucleotide + Malate ⇌ H+, proton + Nicotinamide adenine dinucleotide - reduced + Oxaloacetate in the chloroplast. Mal dehydrogenase (EC 1.1.1.37), encoded by mMDH1 or MDH or PMDH1 or c-NAD-MDH1 or PMDH2.
- Nicotinamide adenine dinucleotide phosphate - reduced + H+, proton + Oxaloacetate → Nicotinamide adenine dinucleotide phosphate + Malate in the chloroplast. Mal dehydrogenase (EC 1.1.1.82), encoded by AT5G58330.
- Malate + Nicotinamide adenine dinucleotide phosphate → Nicotinamide adenine dinucleotide phosphate - reduced + CO2, carbon dioxide + Pyruvate in the chloroplast. Mal dehydrogenase (EC 1.1.1.40), encoded by 4*(NADP-ME2 or NADP-ME3 or NADP-ME4). Closed in the default model.
- Oxaloacetate + H2O, water + Acetyl-Coenzyme A → Citrate + H+, proton + Coenzyme A in the chloroplast. Cit synthase (EC 2.3.3.1), encoded by ATCS.
- Citrate → H2O, water + cis-Aconitate in the chloroplast. Aconitase dehydration (EC 4.2.1.3), encoded by ACO3 or ACO2.
- cis-Aconitate + H2O, water → Isocitrate in the chloroplast. Aconitase hydration (EC 4.2.1.3), encoded by ACO3 or ACO2.
- Isocitrate + Nicotinamide adenine dinucleotide phosphate → Nicotinamide adenine dinucleotide phosphate - reduced + alpha-Ketoglutarate, 2-Oxoglutarate + CO2, carbon dioxide in the chloroplast. iCit dehydrogenase (EC 1.1.1.42), encoded by cICDH or AT5G14590 or ICDH.
- Oxaloacetate + H2O, water + Acetyl-Coenzyme A → H+, proton + Citrate + Coenzyme A in the cytosol. Cit synthase (EC 2.3.3.1), encoded by CSY2 or CSY3. Closed in the default model.
- Citrate → H2O, water + cis-Aconitate in the cytosol. Aconitase dehydration (EC 4.2.1.3), encoded by ACO1 or ACO3 or ACO2.
- H2O, water + cis-Aconitate → Isocitrate in the cytosol. Aconitase hydration (EC 4.2.1.3), encoded by ACO1 or ACO3 or ACO2. Closed in the default model.
- H+, proton + Nicotinamide adenine dinucleotide + Isocitrate → Nicotinamide adenine dinucleotide - reduced + alpha-Ketoglutarate, 2-Oxoglutarate + CO2, carbon dioxide in the cytosol. iCit dehydrogenase (EC 1.1.1.41), encoded by IDH-IV. Closed in the default model.
- H+, proton + Nicotinamide adenine dinucleotide phosphate + Isocitrate → Nicotinamide adenine dinucleotide phosphate - reduced + alpha-Ketoglutarate, 2-Oxoglutarate + CO2, carbon dioxide in the cytosol. iCit dehydrogenase (EC 1.1.1.42), encoded by cICDH.
- Isocitrate → Succinate + Glyoxylate in the cytosol. iCit lyase (EC 4.1.3.1), encoded by ICL.
- Glyoxylate + H2O, water + Acetyl-Coenzyme A → H+, proton + Malate + Coenzyme A in the cytosol. Mal synthase (EC 2.3.3.9), encoded by MLS.

Genes: PPDK, 4*, NADP-ME1, NADP-ME2, NADP-ME3, NADP-ME4, mMDH1, MDH, PMDH1, c-NAD-MDH1, PMDH2, AT5G58330, CSY2, CSY3, ATCS, ACO1, ACO3, ACO2, IDH-IV, cICDH, AT5G14590, ICDH, ICL, MLS

Subsystem: pyruvate metabolism